Cardiolipin Biosynthesis CL(18:1(11Z)/22:5(7Z,10Z,13Z,16Z,19Z)/18:1(9Z)/18:0) (SMP0028809, PW029686)

Organism: Homo sapiens
Category: Metabolic

Summary:
Cardiolipin (CL) is an important component of the inner mitochondrial membrane where it constitutes about 20% of the total lipid composition. It is essential for the optimal function of numerous enzymes that are involved in mitochondrial energy metabolism. (Wikipedia) Cardiolipin biosynthesis occurs mainly in the mitochondria, but there also exists an alternative synthesis route for CDP-diacylglycerol that takes place in the endoplasmic reticulum. This second route may supplement this pathway. All membrane-localized enzymes are coloured dark green in the image. First, dihydroxyacetone phosphate (or glycerone phosphate) from glycolysis is used by the cytosolic enzyme glycerol-3-phosphate dehydrogenase [NAD(+)] to synthesize sn-glycerol 3-phosphate. Second, the mitochondrial outer membrane enzyme glycerol-3-phosphate acyltransferase esterifies an acyl-group to the sn-1 position of sn-glycerol 3-phosphate to form 1-acyl-sn-glycerol 3-phosphate (lysophosphatidic acid or LPA). Third, the enzyme 1-acyl-sn-glycerol-3-phosphate acyltransferase converts LPA into phosphatidic acid (PA or 1,2-diacyl-sn-glycerol 3-phosphate) by esterifying an acyl-group to the sn-2 position of the glycerol backbone. PA is then transferred to the inner mitochondrial membrane to continue cardiolipin synthesis. Fourth, magnesium-dependent phosphatidate cytidylyltransferase catalyzes the conversion of PA into CDP-diacylglycerol. Fifth, CDP-diacylglycerol--glycerol-3-phosphate 3-phosphatidyltransferase synthesizes phosphatidylglycerophosphate (PGP). Sixth, phosphatidylglycerophosphatase and protein-tyrosine phosphatase dephosphorylates PGP to form phosphatidylglycerol (PG). Last, cardiolipin synthase catalyzes the synthesis of cardiolipin by transferring a phosphatidyl group from a second CDP-diacylglycerol to PG. It requires a divalent metal cation cofactor.

Proteins:
Phosphatidate cytidylyltransferase 2 (CDS2, O95674); Cardiolipin synthase (CRLS1, Q9UJA2); CDP-diacylglycerol--glycerol-3-phosphate 3-phosphatidyltransferase, mitochondrial (PGS1, Q32NB8); Glycerol-3-phosphate acyltransferase 1, mitochondrial (GPAM, Q9HCL2); Glycerol-3-phosphate dehydrogenase [NAD(+)], cytoplasmic (GPD1, P21695); Phosphatidylglycerophosphatase and protein-tyrosine phosphatase 1 (PTPMT1, Q8WUK0); 1-acyl-sn-glycerol-3-phosphate acyltransferase epsilon (AGPAT5, Q9NUQ2)

Metabolites:
CDP-DG(18:1(11Z)/22:5(7Z,10Z,13Z,16Z,19Z)); CDP-DG(18:1(9Z)/18:0); CL(18:1(11Z)/22:5(7Z,10Z,13Z,16Z,19Z)/18:1(9Z)/18:0); Clupanodonoyl-CoA; Coenzyme A; Cytidine monophosphate; Cytidine triphosphate; Dihydroxyacetone phosphate; Glycerol 3-phosphate; Hydrogen Ion; LPA(18:1(11Z)/0:0); NAD; NADH; PA(18:1(11Z)/22:5(7Z,10Z,13Z,16Z,19Z)); PG(18:1(11Z)/22:5(7Z,10Z,13Z,16Z,19Z)); PGP(18:1(11Z)/22:5(7Z,10Z,13Z,16Z,19Z)); Phosphate; Pyrophosphate; Water; cis-Vaccenoyl-CoA

Steps:
1. NADH + Dihydroxyacetone phosphate + Hydrogen Ion => NAD + Glycerol 3-phosphate; enzyme: Glycerol-3-phosphate dehydrogenase [NAD(+)], cytoplasmic (GPD1)
2. Glycerol 3-phosphate + cis-Vaccenoyl-CoA => Coenzyme A + LPA(18:1(11Z)/0:0); enzyme: Glycerol-3-phosphate acyltransferase 1, mitochondrial (GPAM)
3. Clupanodonoyl-CoA + LPA(18:1(11Z)/0:0) => Coenzyme A + PA(18:1(11Z)/22:5(7Z,10Z,13Z,16Z,19Z)); enzyme: 1-acyl-sn-glycerol-3-phosphate acyltransferase epsilon (AGPAT5)
4. Cytidine triphosphate + PA(18:1(11Z)/22:5(7Z,10Z,13Z,16Z,19Z)) => CDP-DG(18:1(11Z)/22:5(7Z,10Z,13Z,16Z,19Z)) + Pyrophosphate; enzyme: Phosphatidate cytidylyltransferase 2 (CDS2); EC 2.7.7.41
5. CDP-DG(18:1(11Z)/22:5(7Z,10Z,13Z,16Z,19Z)) + Glycerol 3-phosphate => Cytidine monophosphate + PGP(18:1(11Z)/22:5(7Z,10Z,13Z,16Z,19Z)); enzyme: CDP-diacylglycerol--glycerol-3-phosphate 3-phosphatidyltransferase, mitochondrial (PGS1); EC 2.7.8.5
6. Water + PGP(18:1(11Z)/22:5(7Z,10Z,13Z,16Z,19Z)) => Phosphate + PG(18:1(11Z)/22:5(7Z,10Z,13Z,16Z,19Z)); enzyme: Phosphatidylglycerophosphatase and protein-tyrosine phosphatase 1 (PTPMT1)
7. CDP-DG(18:1(9Z)/18:0) + PG(18:1(11Z)/22:5(7Z,10Z,13Z,16Z,19Z)) => Cytidine monophosphate + CL(18:1(11Z)/22:5(7Z,10Z,13Z,16Z,19Z)/18:1(9Z)/18:0); enzyme: Cardiolipin synthase (CRLS1)

Linked pathways:
Glycolysis via Dihydroxyacetone phosphate

References:
PMID 16678169, PMID 21173190, PMID 22409430, PMID 18238778, PMID 16460752, PMID 24549054, PMID 7772607, PMID 14702039, PMID 17974005